One subsystem of L_lactis_310 (DriesClose/Validation-PaRMMoSaHN), a genome-scale metabolic model of an organism or community that the file does not name: 21 reactions and 9 genes.

1. L-Leucine:2-oxoglutarate aminotransferase, EC 2.6.1.42
   2-Oxoglutarate + L-Leucine <=> L-Glutamate + 4MOP  (cytosol)
   Genes: MAHDIM_07335

2. L-Valine:2-oxoglutarate aminotransferase, EC 2.6.1.42
   2-Oxoglutarate + L-Valine <=> L-Glutamate + 3-Methyl-2-oxobutanoate  (cytosol)
   Genes: MAHDIM_07335

3. L-Isoleucine:2-oxoglutarate aminotransferase, EC 2.6.1.42
   2-Oxoglutarate + L-Isoleucine <=> L-Glutamate + 3MOP  (cytosol)
   Genes: MAHDIM_07335

4. (R)-2,3-Dihydroxy-3-methylbutanoate:NADP+ oxidoreductase (isomerizing), EC 1.1.1.86, 1.1.1.89
   NADP + (2R)-2,3-dihydroxy-3-methylbutanoate <=> H+ + NADPH + (2S)-2-hydroxy-2-methyl-3-oxobutanoate  (cytosol)
   Genes: MAHDIM_06905

5. (S)-2-Acetolactate pyruvate-lyase (carboxylating), EC 2.2.1.6, 4.1.3.18
   TPP + (2S)-2-hydroxy-2-methyl-3-oxobutanoate <=> Pyruvate + 2-Hydroxyethyl-ThPP  (cytosol)
   Genes: (MAHDIM_06735 or MAHDIM_06895 or MAHDIM_11745) and MAHDIM_06900

6. pyruvate:pyruvate acetaldehydetransferase (decarboxylating), EC 2.2.1.6, 4.1.3.18
   H+ + 2 Pyruvate => CO2 + ALCTT  (cytosol)
   Genes: (MAHDIM_06735 or MAHDIM_06895 or MAHDIM_11745) and MAHDIM_06900

7. 2-Acetolactate pyruvate-lyase (carboxylating), EC 2.2.1.6, 4.1.3.18
   ALCTT + TPP <=> Pyruvate + 2-Hydroxyethyl-ThPP  (cytosol)
   Genes: (MAHDIM_06735 or MAHDIM_06895 or MAHDIM_11745) and MAHDIM_06900

8. pyruvate:thiamin diphosphate acetaldehydetransferase (decarboxylating), EC 2.2.1.6, 4.1.3.18
   H+ + Pyruvate + TPP => CO2 + 2-Hydroxyethyl-ThPP  (cytosol)
   Genes: MAHDIM_00660 and (MAHDIM_00665 or MAHDIM_06900) and (MAHDIM_06735 or MAHDIM_06895 or MAHDIM_11745)

9. (S)-2-Aceto-2-hydroxybutanoate pyruvate-lyase (carboxylating), EC 2.2.1.6, 4.1.3.18
   2-Hydroxyethyl-ThPP + 2-Oxobutyrate <=> TPP + 2-Aceto-2-hydroxybutanoate  (cytosol)
   Genes: (MAHDIM_06735 or MAHDIM_06895 or MAHDIM_11745) and MAHDIM_06900

10. (S)-2-Aceto-2-hydroxybutanoate:NADP+ oxidoreductase (isomerizing), EC 1.1.1.86, 1.1.1.89
   2-Aceto-2-hydroxybutanoate <=> (R)-3-Hydroxy-3-methyl-2-oxopentanoate  (cytosol)
   Genes: MAHDIM_06905

11. (R)-2,3-Dihydroxy-3-methylpentanoate:NADP+ oxidoreductase (isomerizing), EC 1.1.1.86, 1.1.1.89
   NADP + 2,3-Dihydroxy-3-methylvalerate <=> H+ + NADPH + (R)-3-Hydroxy-3-methyl-2-oxopentanoate  (cytosol)
   Genes: MAHDIM_06905

12. ketol-acid reductoisomerase (2-Acetolactate), EC 1.1.1.86, 1.1.1.89
   H+ + NADPH + 2-Aceto-2-hydroxybutanoate <=> NADP + 2,3-Dihydroxy-3-methylvalerate  (cytosol)
   Genes: MAHDIM_06905

13. (R)-2,3-Dihydroxy-3-methylpentanoate hydro-lyase, EC 4.2.1.9
   2,3-Dihydroxy-3-methylvalerate => H2O + 3MOP  (cytosol)
   Genes: MAHDIM_06890

14. dihydroxy-acid dehydratase (2,3-dihydroxy-3-methylpentanoate), EC 4.2.1.9
   2,3-Dihydroxy-3-methylvalerate => H2O + (R)-2-Oxo-3-methylpentanoate  (cytosol)
   Genes: MAHDIM_06890

15. pyruvate:2-oxobutanoate acetaldehydetransferase (decarboxylating), EC 2.2.1.6, 4.1.3.18
   H+ + Pyruvate + 2-Oxobutyrate => CO2 + 2-Aceto-2-hydroxybutanoate  (cytosol)
   Genes: (MAHDIM_06735 or MAHDIM_06895 or MAHDIM_11745) and MAHDIM_06900

16. pyruvate:pyruvate acetaldehydetransferase (decarboxylating), EC 2.2.1.6, 4.1.3.18
   H+ + 2 Pyruvate => CO2 + (2S)-2-hydroxy-2-methyl-3-oxobutanoate  (cytosol)
   Genes: (MAHDIM_06735 or MAHDIM_06895 or MAHDIM_11745) and MAHDIM_06900

17. (S)-2-Acetolactate methylmutase, EC 1.1.1.86, 1.1.1.89
   (2S)-2-hydroxy-2-methyl-3-oxobutanoate <=> 2-Oxo-3-hydroxyisovalerate  (cytosol)
   Genes: MAHDIM_06905

18. (R)-2,3-Dihydroxy-3-methylbutanoate:NADP+ oxidoreductase (isomerizing), EC 1.1.1.86, 1.1.1.89
   NADP + 2,3-Dihydroxy-isovalerate <=> H+ + NADPH + 2-Oxo-3-hydroxyisovalerate  (cytosol)
   Genes: MAHDIM_06905

19. 2,3-Dihydroxy-3-methylbutanoate:NADP+ oxidoreductase (isomerizing), EC 1.1.1.86, 1.1.1.89
   H+ + ALCTT + NADPH => NADP + 2,3-Dihydroxy-isovalerate  (cytosol)
   Genes: MAHDIM_06905

20. 2,3-Dihydroxy-3-methylbutanoate hydro-lyase, EC 4.2.1.9
   2,3-Dihydroxy-isovalerate => H2O + 3-Methyl-2-oxobutanoate  (cytosol)
   Genes: MAHDIM_06890

21. (R)-2,3-Dihydroxy-3-methylbutanoate hydro-lyase, EC 4.2.1.9
   (2R)-2,3-dihydroxy-3-methylbutanoate => H2O + 3-Methyl-2-oxobutanoate  (cytosol)
   Genes: MAHDIM_06890

Subsystem: L-valine biosynthesis